One subsystem of SRR9275246.asm1 (Gibbons-Lab/2021_microbiome_course_data), a genome-scale metabolic model of an organism or community that the file does not name: 5 reactions and 6 genes.
The model file names no subsystems; reactions are grouped by the subsystem or pathway that their identifiers have in BiGG, VMH, KEGG or MetaCyc, so a group may be only a fragment of its pathway.

reaction | equation | compartment | EC | gene rule | PMID
Methylcrotonoyl-CoA carboxylase | 3-Methylbut-2-enoyl-CoA + ATP + Bicarbonate -> 3-Methylglutaconyl-CoA + ADP + H+ + Phosphate | cytosol | 6.4.1.4 | k141_19_146 or (k141_19_146 and k141_19_147) | -
Methylglutaconyl-CoA hydratase | 3-Methylglutaconyl-CoA + H2O <-> Hydroxymethylglutaryl CoA | cytosol | 4.2.1.18 | - | -
2-oxoisovalerate dehydrogenase (acylating; 4-methyl-2-oxopentaoate) | 4-Methyl-2-oxopentanoate + Coenzyme A + Nicotinamide adenine dinucleotide <-> CO2 + Isovaleryl-CoA + Nicotinamide adenine dinucleotide - reduced | cytosol | 1.2.1.25 | k141_7_23 or (k141_19_25 and k141_7_23) or (k141_30_305 and k141_7_23) or (k141_30_305 and k141_7_22 and k141_7_23) | -
2-oxoisovalerate dehydrogenase (acylating; 3-methyl-2-oxobutanoate) | 3-Methyl-2-oxobutanoate + Coenzyme A + Nicotinamide adenine dinucleotide -> CO2 + Isobutyryl-CoA + Nicotinamide adenine dinucleotide - reduced | cytosol | 1.2.1.25 | k141_7_23 or (k141_19_25 and k141_7_23) or (k141_30_305 and k141_7_23) or (k141_30_305 and k141_7_22 and k141_7_23) | -
2-oxoisovalerate dehydrogenase (acylating; 3-methyl-2-oxopentanoate) | (S)-3-Methyl-2-oxopentanoate + Coenzyme A + Nicotinamide adenine dinucleotide -> 2-Methylbutanoyl-CoA + CO2 + Nicotinamide adenine dinucleotide - reduced | cytosol | 1.2.1.25 | k141_7_23 or (k141_19_25 and k141_7_23) or (k141_30_305 and k141_7_23) or (k141_30_305 and k141_7_22 and k141_7_23) | -

Subsystem: Valine, leucine and isoleucine degradation